PWY-8279 in an organism or community that the file does not name
Subsystem of BL7 (wtscott31/megasphaera-mjr8396c-gem), a genome-scale metabolic model of an organism or community that the file does not name. It holds 65 reactions and 6 genes.

reaction | equation | compartment | EC | gene rule | PMID
rxn05330_c0: (3R)-3-Hydroxybutanoyl-[acyl-carrier-protein] hydro-lyase | D-3-Hydroxyhexanoyl-[acp] <=> H2O + (2E)-Hexenoyl-[acp] | cytosol | 2.3.1.85, 2.3.1.86 | APHX01000032_1_16 | -
rxn05357_c0: Hexanoyl-[acyl-carrier protein]:oxoacyl- and enoyl-reducing and thioester-hydrolysing) | H+ + NADPH + (2E)-Hexenoyl-[acp] => NADP + Hexanoyl-ACP | cytosol | 2.3.1.85, 2.3.1.86 | - | -
rxn05350_c0: hexanoyl-[acyl-carrier protein]:malonyl-[acyl-carrier-protein] C-acyltransferase (decarboxylating) | H+ + Hexanoyl-ACP + Malonyl-acyl-carrierprotein- => CO2 + 3-oxooctanoyl-acp + ACP | cytosol | 2.3.1.179, 2.3.1.41 | APHX01000032_1_13 or APHX01000032_1_16 or APHX01000032_1_18 | -
rxn05341_c0: (3R)-3-Hydroxyoctanoyl-[acyl-carrier-protein]:NADP+ oxidoreductase | NADP + (R)-3-Hydroxyoctanoyl-[acyl-carrier protein] <=> H+ + NADPH + 3-oxooctanoyl-acp | cytosol | 1.1.1.100 | APHX01000032_1_16 | -
rxn05332_c0: (3R)-3-Hydroxypalmitoyl-[acyl-carrier-protein] hydro-lyase | R-3-hydroxypalmitoyl-acyl-carrierprotein- <=> H2O + (2E)-Hexadecenoyl-[acp] | cytosol | 2.3.1.85, 2.3.1.86 | APHX01000032_1_16 | -
rxn05354_c0: Hexadecanoyl-[acyl-carrier protein:malonyl-CoA C-acyltransferase(decarboxylating, oxoacyl- and enoyl-reducing and thioester-hydrolysing) | H+ + NADPH + (2E)-Hexadecenoyl-[acp] => NADP + hexadecanoyl-acp | cytosol | 2.3.1.85, 2.3.1.86 | - | -
rxn05334_c0: (3R)-3-Hydroxybutanoyl-[acyl-carrier-protein] hydro-lyase | (R)-3-Hydroxyoctanoyl-[acyl-carrier protein] => H2O + (2E)-Octenoyl-[acp] | cytosol | 2.3.1.85, 2.3.1.86 | APHX01000032_1_16 | -
rxn05352_c0: Octanoyl-[acyl-carrier protein]:malonyl-CoA C-acyltransferase(decarboxylating, oxoacyl- and enoyl-reducing and thioester-hydrolysing) | H+ + NADPH + (2E)-Octenoyl-[acp] => NADP + Octanoyl-ACP | cytosol | 2.3.1.85, 2.3.1.86 | - | -
rxn05343_c0: Octanoyl-[acyl-carrier protein]:malonyl-[acyl-carrier-protein] C-acyltransferase (decarboxylating) | H+ + Octanoyl-ACP + Malonyl-acyl-carrierprotein- => CO2 + 3-oxodecanoyl-acp + ACP | cytosol | 2.3.1.179, 2.3.1.41 | APHX01000032_1_13 or APHX01000032_1_16 or APHX01000032_1_18 | -
rxn05338_c0: (3R)-3-Hydroxydecanoyl-[acyl-carrier-protein]:NADP+ oxidoreductase | H+ + NADPH + 3-oxodecanoyl-acp => NADP + (R)-3-Hydroxydecanoyl-[acyl-carrier protein] | cytosol | 1.1.1.100 | APHX01000032_1_16 | -
rxn05333_c0: (3R)-3-Hydroxybutanoyl-[acyl-carrier-protein] hydro-lyase | (R)-3-Hydroxydecanoyl-[acyl-carrier protein] <=> H2O + (2E)-Decenoyl-[acp] | cytosol | 2.3.1.85, 2.3.1.86 | APHX01000032_1_16 | -
rxn05356_c0: Decanoyl-[acyl-carrier protein]:malonyl-CoA C-acyltransferase(decarboxylating, oxoacyl- and enoyl-reducing and thioester-hydrolysing) | H+ + NADPH + (2E)-Decenoyl-[acp] => NADP + Decanoyl-ACP | cytosol | 2.3.1.85, 2.3.1.86 | - | -
rxn05348_c0: Decanoyl-[acyl-carrier protein]:malonyl-[acyl-carrier-protein] C-acyltransferase (decarboxylating) | H+ + Decanoyl-ACP + Malonyl-acyl-carrierprotein- => CO2 + 3-oxododecanoyl-acp + ACP | cytosol | 2.3.1.179, 2.3.1.41 | APHX01000032_1_13 or APHX01000032_1_16 or APHX01000032_1_18 | -
rxn05340_c0: (3R)-3-Hydroxydodecanoyl-[acyl-carrier-protein]:NADP+ oxidoreductase | NADP + D-3-Hydroxydodecanoyl-[acp] <=> H+ + NADPH + 3-oxododecanoyl-acp | cytosol | 1.1.1.100 | APHX01000032_1_16 | -
rxn08433_c0: fatty-acyl-ACP hydrolase | H2O + Decanoyl-ACP => H+ + ACP + Decanoate | cytosol | 3.1.2.14 | - | -
rxn08438_c0: fatty-acyl-ACP hydrolase | H2O + Octanoyl-ACP => H+ + ACP + octanoate | cytosol | 3.1.2.14 | - | -
rxn05335_c0: (3R)-3-Hydroxypalmitoyl-[acyl-carrier-protein] hydro-lyase | HMA <=> H2O + (2E)-Tetradecenoyl-[acp] | cytosol | 2.3.1.85, 2.3.1.86 | APHX01000032_1_16 | -
rxn05351_c0: Tetradecanoyl-[acyl-carrier protein]:malonyl-CoA C-acyltransferase(decarboxylating, oxoacyl- and enoyl-reducing and thioester-hydrolysing) | H+ + NADPH + (2E)-Tetradecenoyl-[acp] => NADP + Myristoyl-ACP | cytosol | 2.3.1.85, 2.3.1.86 | - | -
rxn05344_c0: Tetradecanoyl-[acyl-carrier protein]:malonyl-[acyl-carrier-protein] C-acyltransferase (decarboxylating) | H+ + Myristoyl-ACP + Malonyl-acyl-carrierprotein- => CO2 + 3-oxohexadecanoyl-acp + ACP | cytosol | 2.3.1.179, 2.3.1.41 | APHX01000032_1_13 or APHX01000032_1_16 or APHX01000032_1_18 | -
rxn05336_c0: (3R)-3-Hydroxypalmitoyl-[acyl-carrier-protein]:NADP+ oxidoreductase | NADP + R-3-hydroxypalmitoyl-acyl-carrierprotein- <=> H+ + NADPH + 3-oxohexadecanoyl-acp | cytosol | 1.1.1.100 | APHX01000032_1_16 | -
rxn08434_c0: fatty-acyl-ACP hydrolase | H2O + Myristoyl-ACP => H+ + ACP + Myristic acid | cytosol | 3.1.2.14 | - | -
rxn05337_c0: (3R)-3-Hydroxyhexanoyl-[acyl-carrier-protein]:NADP+ oxidoreductase | NADP + D-3-Hydroxyhexanoyl-[acp] <=> H+ + NADPH + 3-Oxohexanoyl-[acp] | cytosol | 1.1.1.100 | APHX01000032_1_16 | -
rxn05339_c0: (3R)-3-Hydroxybutanoyl-[acyl-carrier protein]:NADP+ oxidoreductase | NADP + (R)-3-Hydroxybutanoyl-[acyl-carrier protein] <=> H+ + NADPH + Acetoacetyl-ACP | cytosol | 1.1.1.100 | APHX01000032_1_16 | -
rxn05342_c0: (3R)-3-Hydroxytetradecanoyl-[acyl-carrier-protein]:NADP+ oxidoreductase | NADP + HMA <=> H+ + NADPH + 3-oxotetradecanoyl-acp | cytosol | 1.1.1.100 | APHX01000032_1_16 | -
rxn05346_c0: butyryl-[acyl-carrier protein]:malonyl-[acyl-carrier-protein] C-acyltransferase (decarboxylating) | H+ + Butyryl-ACP + Malonyl-acyl-carrierprotein- => CO2 + 3-Oxohexanoyl-[acp] + ACP | cytosol | 2.3.1.179, 2.3.1.41 | APHX01000032_1_13 or APHX01000032_1_16 or APHX01000032_1_18 | -
rxn05347_c0: Acyl-[acyl-carrier-protein]:malonyl-[acyl-carrier-protein] C-acyltransferase (decarboxylating) | H+ + Malonyl-acyl-carrierprotein- + Acetyl-ACP => CO2 + Acetoacetyl-ACP + ACP | cytosol | 2.3.1.179, 2.3.1.41 | APHX01000032_1_13 or APHX01000032_1_16 or APHX01000032_1_18 | -
rxn05355_c0: Dodecanoyl-[acyl-carrier protein]: malonyl-CoA C-acyltransferase(decarboxylating, oxoacyl- and enoyl-reducing and thioester-hydrolysing) | H+ + NADPH + (2E)-Dodecenoyl-[acp] => NADP + Dodecanoyl-ACP | cytosol | 2.3.1.85, 2.3.1.86 | - | -
rxn05345_c0: dodecanoyl-[acyl-carrier-protein]:malonyl-[acyl-carrier-protein] C-acyltransferase (decarboxylating) | H+ + Dodecanoyl-ACP + Malonyl-acyl-carrierprotein- => CO2 + 3-oxotetradecanoyl-acp + ACP | cytosol | 2.3.1.179, 2.3.1.41 | APHX01000032_1_13 or APHX01000032_1_16 or APHX01000032_1_18 | -
rxn06556_c0: Dodecanoyl-[acyl-carrier-protein] hydrolase | H2O + Dodecanoyl-ACP => H+ + ACP + ddca | cytosol | 3.1.2.21 | APHX01000004_1_68 or APHX01000028_1_64 or APHX01000071_1_13 | -
rxn05360_c0: 4-methyl-3-oxo-hexanoyl-ACP:NADP+ oxidoreductase | H+ + NADPH + 4-methyl-3-oxo-hexanoyl-ACP <=> NADP + 4-methyl-3-hydroxy-hexanoyl-ACP | cytosol | 1.1.1.100 | APHX01000032_1_16 | -
rxn05364_c0: 6-methyl-3-oxo-octanoyl-ACP:NADP+ oxidoreductase | H+ + NADPH + 6-methyl-3-oxo-octanoyl-ACP <=> NADP + 6-methyl-3-hydroxy-octanoyl-ACP | cytosol | 1.1.1.100 | APHX01000032_1_16 | -
rxn05368_c0: 8-methyl-3-oxo-decanoyl-ACP:NADP+ oxidoreductase | H+ + NADPH + 8-methyl-3-oxo-decanoyl-ACP <=> NADP + 8-methyl-3-hydroxy-decanoyl-ACP | cytosol | 1.1.1.100 | APHX01000032_1_16 | -
rxn05372_c0: 10-methyl-3-oxo-dodecanoyl-ACP:NADP+ oxidoreductase | H+ + NADPH + 10-methyl-3-oxo-dodecanoyl-ACP <=> NADP + 10-methyl-3-hydroxy-dodecanoyl-ACP | cytosol | 1.1.1.100 | APHX01000032_1_16 | -
rxn05376_c0: 12-methyl-3-oxo-tetra-decanoyl-ACP:NADP+ oxidoreductase | H+ + NADPH + 12-methyl-3-oxo-tetra-decanoyl-ACP <=> NADP + 12-methyl-3-hydroxy-tetra-decanoyl-ACP | cytosol | 1.1.1.100 | APHX01000032_1_16 | -
rxn05380_c0: 14-methyl-3-oxo-hexa-decanoyl-ACP:NADP+ oxidoreductase | H+ + NADPH + 14-methyl-3-oxo-hexa-decanoyl-ACP <=> NADP + 14-methyl-3-hydroxy-hexa-decanoyl-ACP | cytosol | 1.1.1.100 | APHX01000032_1_16 | -
rxn05385_c0: 5-methyl-3-oxo-hexanoyl-ACP:NADP+ oxidoreductase | H+ + NADPH + 5-methyl-3-oxo-hexanoyl-ACP <=> NADP + 5-methyl-3-hydroxy-hexanoyl-ACP | cytosol | 1.1.1.100 | APHX01000032_1_16 | -
rxn05389_c0: 7-methyl-3-oxo-octanoyl-ACP:NADP+ oxidoreductase | H+ + NADPH + 7-methyl-3-oxo-octanoyl-ACP <=> NADP + 7-methyl-3-hydroxy-octanoyl-ACP | cytosol | 1.1.1.100 | APHX01000032_1_16 | -
rxn05393_c0: 9-methyl-3-oxo-decanoyl-ACP:NADP+ oxidoreductase | H+ + NADPH + 9-methyl-3-oxo-decanoyl-ACP <=> NADP + 9-methyl-3-hydroxy-decanoyl-ACP | cytosol | 1.1.1.100 | APHX01000032_1_16 | -
rxn05397_c0: 11-methyl-3-oxo-dodecanoyl-ACP:NADP+ oxidoreductase | H+ + NADPH + 11-methyl-3-oxo-dodecanoyl-ACP <=> NADP + 11-methyl-3-hydroxy-dodecanoyl-ACP | cytosol | 1.1.1.100 | APHX01000032_1_16 | -
rxn05401_c0: 13-methyl-3-oxo-tetra-decanoyl-ACP:NADP+ oxidoreductase | H+ + NADPH + 13-methyl-3-oxo-tetra-decanoyl-ACP <=> NADP + 13-methyl-3-hydroxy-tetra-decanoyl-ACP | cytosol | 1.1.1.100 | APHX01000032_1_16 | -
rxn05405_c0: 15-methyl-3-oxo-hexa-decanoyl-ACP:NADP+ oxidoreductase | H+ + NADPH + 15-methyl-3-oxo-hexa-decanoyl-ACP <=> NADP + 15-methyl-3-hydroxy-hexa-decanoyl-ACP | cytosol | 1.1.1.100 | APHX01000032_1_16 | -
rxn05410_c0: 4-methyl-3-oxo-pentanoyl-ACP:NADP+ oxidoreductase | H+ + NADPH + 4-methyl-3-oxo-pentanoyl-ACP <=> NADP + 4-methyl-3-hydroxy-pentanoyl-ACP | cytosol | 1.1.1.100 | APHX01000032_1_16 | -
rxn05414_c0: 6-methyl-3-oxo-heptanoyl-ACP:NADP+ oxidoreductase | H+ + NADPH + 6-methyl-3-oxo-heptanoyl-ACP <=> NADP + 6-methyl-3-hydroxy-heptanoyl-ACP | cytosol | 1.1.1.100 | APHX01000032_1_16 | -
rxn05418_c0: 8-methyl-3-oxo-nonanoyl-ACP:NADP+ oxidoreductase | H+ + NADPH + 8-methyl-3-oxo-nonanoyl-ACP <=> NADP + 8-methyl-3-hydroxy-nonanoyl-ACP | cytosol | 1.1.1.100 | APHX01000032_1_16 | -
rxn05422_c0: 10-methyl-3-oxo-undecanoyl-ACP:NADP+ oxidoreductase | H+ + NADPH + 10-methyl-3-oxo-undecanoyl-ACP <=> NADP + 10-methyl-3-hydroxy-undecanoyl-ACP | cytosol | 1.1.1.100 | APHX01000032_1_16 | -
rxn05426_c0: 12-methyl-3-oxo-tridecanoyl-ACP:NADP+ oxidoreductase | H+ + NADPH + 12-methyl-3-oxo-tridecanoyl-ACP <=> NADP + 12-methyl-3-hydroxy-tridecanoyl-ACP | cytosol | 1.1.1.100 | APHX01000032_1_16 | -
rxn05430_c0: 14-methyl-3-oxo-pentadecanoyl-ACP:NADP+ oxidoreductase | H+ + NADPH + 14-methyl-3-oxo-pentadecanoyl-ACP <=> NADP + 14-methyl-3-hydroxy-pentadecanoyl-ACP | cytosol | 1.1.1.100 | APHX01000032_1_16 | -
rxn05461_c0: 3-Hydroxyoctodecanoyl-ACP:NADP+ oxidoreductase | H+ + NADPH + 3-Oxooctodecanoyl-ACP <=> NADP + 3-Hydroxyoctodecanoyl-ACP | cytosol | 1.1.1.100 | APHX01000032_1_16 | -
rxn07997_c0: 3-oxoacyl-[acyl-carrier-protein] synthase (n-C12:1) | H+ + Malonyl-acyl-carrierprotein- + cis-dec-3-enoyl-[acyl-carrier protein] => CO2 + ACP + 3-oxo-cis-dodec-5-enoyl-[acyl-carrier protein] | cytosol | 2.3.1.179, 2.3.1.41 | APHX01000032_1_13 | -
rxn07987_c0: 3-oxoacyl-[acyl-carrier-protein] reductase (n-C12:1) | H+ + NADPH + 3-oxo-cis-dodec-5-enoyl-[acyl-carrier protein] <=> NADP + (R)-3-hydroxy-cis-dodec-5-enoyl-[acyl-carrier protein] | cytosol | 1.1.1.100 | APHX01000032_1_16 | -
rxn07998_c0: 3-oxoacyl-[acyl-carrier-protein] synthase (n-C14:1) | H+ + Malonyl-acyl-carrierprotein- + cis-dodec-5-enoyl-[acyl-carrier protein] => CO2 + ACP + 3-oxo-cis-myristol-7-eoyl-[acyl-carrier protein] | cytosol | 2.3.1.179, 2.3.1.41 | APHX01000032_1_13 | -
rxn07989_c0: 3-oxoacyl-[acyl-carrier-protein] reductase (n-C14:1) | H+ + NADPH + 3-oxo-cis-myristol-7-eoyl-[acyl-carrier protein] <=> NADP + (R)-3-hydroxy-cis-myristol-7-eoyl-[acyl-carrier protein] | cytosol | 1.1.1.100 | APHX01000032_1_16 | -
rxn08000_c0: 3-oxoacyl-[acyl-carrier-protein] synthase (n-C16:1) | H+ + Malonyl-acyl-carrierprotein- + Tetradecenoyl-ACP => CO2 + ACP + 3-oxo-cis-palm-9-eoyl-[acyl-carrier protein] | cytosol | 2.3.1.179, 2.3.1.41 | APHX01000032_1_13 | -
rxn07991_c0: 3-oxoacyl-[acyl-carrier-protein] reductase (n-C16:1) | H+ + NADPH + 3-oxo-cis-palm-9-eoyl-[acyl-carrier protein] <=> NADP + (R)-3-hydroxy-cis-palm-9-eoyl-[acyl-carrier protein] | cytosol | 1.1.1.100 | APHX01000032_1_16 | -
rxn08001_c0: 3-oxoacyl-[acyl-carrier-protein] synthase (n-C18:0) | H+ + Malonyl-acyl-carrierprotein- + Palmitoyl-ACP => CO2 + ACP + 3-Oxooctadecanoyl-[acyl-carrier protein] | cytosol | 2.3.1.179, 2.3.1.41 | APHX01000032_1_13 | -
rxn07992_c0: 3-oxoacyl-[acyl-carrier-protein] reductase (n-C18:0) | H+ + NADPH + 3-Oxooctadecanoyl-[acyl-carrier protein] <=> NADP + R-3-Hydroxyoctadecanoyl-acyl-carrierprotein- | cytosol | 1.1.1.100 | APHX01000032_1_16 | -
rxn08002_c0: 3-oxoacyl-[acyl-carrier-protein] synthase (n-C18:1) | H+ + Malonyl-acyl-carrierprotein- + Hexadecenoyl-ACP => CO2 + ACP + 3-oxo-cis-vacc-11-enoyl-[acyl-carrier protein] | cytosol | 2.3.1.179, 2.3.1.41 | APHX01000032_1_13 | -
rxn07993_c0: 3-oxoacyl-[acyl-carrier-protein] reductase (n-C18:1) | H+ + NADPH + 3-oxo-cis-vacc-11-enoyl-[acyl-carrier protein] <=> NADP + (R)-3-hydroxy-cis-vacc-11-enoyl-[acyl-carrier protein] | cytosol | 1.1.1.100 | APHX01000032_1_16 | -
rxn09456_c0: fatty-acyl-ACP hydrolase | H2O + Octadecanoyl-ACP => H+ + ACP + ocdca | cytosol | 3.1.2.14 | - | -
rxn13667_c0: b-ketoacyl synthetase (Iso-C14:0) | 12 H+ + 8 NADPH + 4 Malonyl-acyl-carrierprotein- + Iso-C6:0 ACP => 4 H2O + 4 CO2 + 8 NADP + 4 ACP + Iso-C14:0 ACP | cytosol | 2.3.1.179, 2.3.1.41 | APHX01000032_1_13 | -
rxn13668_c0: b-ketoacyl synthetase (Iso-C15:0) | 12 H+ + 8 NADPH + 4 Malonyl-acyl-carrierprotein- + Iso-C7:0 ACP => 4 H2O + 4 CO2 + 8 NADP + 4 ACP + iso-C15:0 ACP | cytosol | 2.3.1.179, 2.3.1.41 | APHX01000032_1_13 | -
rxn13669_c0: b-ketoacyl synthetase (C15:0) | 15 H+ + 10 NADPH + 5 Malonyl-acyl-carrierprotein- + Fatty Acid (n-C5:0 ACP) => 5 H2O + 5 CO2 + 10 NADP + 5 ACP + pentadecanoyl-ACP (n-C15:0ACP) | cytosol | 2.3.1.179, 2.3.1.41 | APHX01000032_1_13 | -
rxn13671_c0: b-ketoacyl synthetase (Iso-C16:0) | 15 H+ + 10 NADPH + 5 Malonyl-acyl-carrierprotein- + Iso-C6:0 ACP => 5 H2O + 5 CO2 + 10 NADP + 5 ACP + Iso-C16:0 ACP | cytosol | 2.3.1.179, 2.3.1.41 | APHX01000032_1_13 | -
rxn13673_c0: b-ketoacyl synthetase (C17:0) | 18 H+ + 12 NADPH + 6 Malonyl-acyl-carrierprotein- + Fatty Acid (n-C5:0 ACP) => 6 H2O + 6 CO2 + 12 NADP + 6 ACP + heptadecanoyl-ACP (n-C17:0ACP) | cytosol | 2.3.1.179, 2.3.1.41 | APHX01000032_1_13 | -
rxn34724_c0: RXN-9548 | H2O + Stearoyl-[acyl-carrier protein] => H+ + ACP + ocdca | cytosol | 3.1.2.14 | - | -

Genes: APHX01000032_1_16, APHX01000032_1_13, APHX01000032_1_18, APHX01000004_1_68, APHX01000028_1_64, APHX01000071_1_13